Stanieria-Cyanosphaera (paromita98/RECONSTRUCTION-OF-GENOME-SCALE-METABOLIC-MODEL): mycobacterial sulfolipid biosynthesis
Organism: Stanieria cyanosphaera
6 reactions and 4 genes.

reaction | equation | compartment | EC | gene rule | PMID
rxn06556_c0: Dodecanoyl-[acyl-carrier-protein] hydrolase | H2O + Dodecanoyl-ACP => H+ + ACP + ddca | cytosol | 3.1.2.21 | NC_019748_1_3321211_3323508 or NC_019748_1_4736581_4734368 or NC_019765_1_283490_285493 or NC_019765_1_302594_305059 | -
rxn08433_c0: fatty-acyl-ACP hydrolase | H2O + Decanoyl-ACP => H+ + ACP + Decanoate | cytosol | 3.1.2.14 | - | -
rxn08434_c0: fatty-acyl-ACP hydrolase | H2O + Myristoyl-ACP => H+ + ACP + Myristic acid | cytosol | 3.1.2.14 | - | -
rxn08438_c0: fatty-acyl-ACP hydrolase | H2O + Octanoyl-ACP => H+ + ACP + octanoate | cytosol | 3.1.2.14 | - | -
rxn09456_c0: fatty-acyl-ACP hydrolase | H2O + Octadecanoyl-ACP => H+ + ACP + ocdca | cytosol | 3.1.2.14 | - | -
rxn34724_c0: RXN-9548 | H2O + Stearoyl-[acyl-carrier protein] => H+ + ACP + ocdca | cytosol | 3.1.2.14 | - | -